GCA_014931415.1 (dienerlab/2026_strain_course): aromatic biogenic amine degradation (bacteria)
Organism: an organism or community that the file does not name
18 reactions and 1 gene.

reaction | equation | compartment | EC | gene rule | PMID
Tryptamine:oxygen oxidoreductase(deaminating)(flavin-containing) | H2O + O2 + Tryptamine -> NH3 + H2O2 + Indoleacetaldehyde | cytosol | 1.4.3.4 | CP063121_1_243 | -
Tyramine:oxygen oxidoreductase(deaminating)(flavin-containing) | H2O + O2 + Tyramine -> NH3 + H2O2 + 4-Hydroxyphenylacetaldehyde | cytosol | 1.4.3.4 | CP063121_1_243 | -
Aminoacetone:oxygen oxidoreductase(deaminating)(flavin-containing) | H2O + O2 + Aminoacetone -> NH3 + H2O2 + 2-Oxopropanal | cytosol | 1.4.3.4 | CP063121_1_243 | -
4-[(1R)-2-Amino-1-hydroxyethyl]-1,2-benzenediol:oxygen oxidoreductase(deaminating)(flavin-containing) | H2O + O2 + Arterenol -> NH3 + H2O2 + 3,4-Dihydroxymandelaldehyde | cytosol | 1.4.3.4 | CP063121_1_243 | -
Phenethylamine:oxygen oxidoreductase (deaminating) | H2O + O2 + Phenethylamine -> NH3 + H2O2 + alpha-Tolualdehyde | cytosol | 1.4.3.4 | CP063121_1_243 | -
5-Hydroxytryptamine:oxygen oxidoreductase(deaminating)(flavin-containing) | H2O + O2 + Serotonin -> NH3 + H2O2 + 5-Hydroxyindoleacetaldehyde | cytosol | 1.4.3.4 | CP063121_1_243 | -
4-[(1R)-1-Hydroxy-2-(methylamino)ethyl]-1,2-benzenediol:oxygen oxidoreductase(deaminating)(flavin-containing) | H2O + O2 + L-Adrenaline -> H2O2 + 3,4-Dihydroxymandelaldehyde + Methanamine | cytosol | 1.4.3.4 | CP063121_1_243 | -
N-Acetylputrescine:oxygen oxidoreductase(deaminating)(flavin-containing) | H2O + O2 + N-Acetylputrescine -> NH3 + H2O2 + N4-Acetylaminobutanal | cytosol | 1.4.3.4 | CP063121_1_243 | -
4-(2-Aminoethyl)-1,2-benzenediol:oxygen oxidoreductase(deaminating)(flavin-containing) | H2O + O2 + Dopamine -> NH3 + H2O2 + Protocatechuatealdehyde | cytosol | 1.4.3.4 | CP063121_1_243 | -
N-Methylhistamine:oxygen oxidoreductase (deaminating) (copper-containing) | H2O + O2 + 3-Methylhistamine -> NH3 + H2O2 + Methylimidazoleacetaldehyde | cytosol | 1.4.3.4 | CP063121_1_243 | -
3-Methoxytyramine:oxygen oxidoreductase (deaminating) (copper-containing) | H2O + O2 + 3-Methoxytyramine -> NH3 + H2O2 + 3-Methoxy-4-hydroxyphenylacetaldehyde | cytosol | 1.4.3.4 | CP063121_1_243 | -
L-Normetanephrine:oxygen oxidoreductase (deaminating) (copper-containing) | H2O + O2 + L-Normetanephrine -> NH3 + H2O2 + 3-Methoxy-4-hydroxyphenylglycolaldehyde | cytosol | 1.4.3.4 | CP063121_1_243 | -
L-Metanephrine:oxygen oxidoreductase (deaminating) (flavin-containing) | H2O + O2 + L-Metanephrine -> H2O2 + Methanamine + 3-Methoxy-4-hydroxyphenylglycolaldehyde | cytosol | 1.4.3.4 | CP063121_1_243 | -
3-Hydroxykynurenamine:oxygen oxidoreductase(deaminating)(flavin-containing) | O2 + 3-Hydroxykynurenamine -> NH3 + H2O2 + Quinoline-4,8-diol | cytosol | 1.4.3.4 | CP063121_1_243 | -
5-Hydroxykynurenamine:oxygen oxidoreductase(deaminating)(flavin-containing) | O2 + 5-Hydroxykynurenamine -> NH3 + H2O2 + Quinoline-4,6-diol | cytosol | 1.4.3.4 | CP063121_1_243 | -
didemethylcitalopram:oxygen oxidoreductase(deaminating)(flavin-containing) | H2O + O2 + Didemethylcitalopram -> NH3 + H2O2 + Citalopram aldehyde | cytosol | 1.4.3.4 | CP063121_1_243 | -
Citalopram:oxygen oxidoreductase(deaminating)(flavin-containing) | H2O + O2 + Citalopram -> H2O2 + Citalopram aldehyde + (CH3)2NH | cytosol | 1.4.3.4 | CP063121_1_243 | -
Demethylcitalopram:oxygen oxidoreductase(deaminating)(flavin-containing) | H2O + O2 + Demethylcitalopram -> H2O2 + Methanamine + Citalopram aldehyde | cytosol | 1.4.3.4 | CP063121_1_243 | -